Pathway: Lysine degradation - Corynebacterium ulcerans 210931
KEGG pathway cuq00310
Organism: Corynebacterium ulcerans 210931 (Prokaryotes > Bacteria > Actinomycetota > Corynebacterium)
Derived from the reference map by orthology, which does not show that the pathway is active here.
Class: Metabolism > Amino acid metabolism

Reactions
- 5-Aminopentanoate <=> 5-Oxopentanoate. 5-Aminopentanoate + 2-Oxoglutarate <=> 5-Oxopentanoate + L-Glutamate (R02274, EC 2.6.1.48). Catalysed by 4-aminobutyrate aminotransferase / (S)-3-amino-2-methylpropionate transaminase / 5-aminovalerate transaminase: gabT (Cul210931_2249).
- 5-Oxopentanoate <=> Glutarate. 5-Oxopentanoate + NAD+ + H2O <=> Glutarate + NADH + H+ (R02401, EC 1.2.1.20). Catalysed by succinate-semialdehyde dehydrogenase / glutarate-semialdehyde dehydrogenase: Cul210931_2093, Cul210931_2248, Cul210931_2251, gabD (Cul210931_0687).
- Enzyme N6-(dihydrolipoyl)lysine => Enzyme N6-(lipoyl)lysine. Enzyme N6-(dihydrolipoyl)lysine + NAD+ <=> Enzyme N6-(lipoyl)lysine + NADH + H+ (R07618, EC 1.8.1.4). Catalysed by dihydrolipoyl dehydrogenase: lpd (Cul210931_0287).
